One subsystem of 1160721.0 (lanl/friendlyNets), a genome-scale metabolic model of Ruminococcus bicirculans (ex Wegman et al. 2014): 12 reactions and 13 genes.
The model file names no subsystems; reactions are grouped by the subsystem or pathway that their identifiers have in BiGG, VMH, KEGG or MetaCyc, so a group may be only a fragment of its pathway.

- UDP-glucose ⇌ UDP-galactose in the cytosol. UDPglucose 4-epimerase (EC 5.1.3.2), encoded by CCO04138.1 or CCO05761.1.
- UDP-glucose + D-Galactose 1-phosphate ⇌ UDP-galactose + Glucose-1-phosphate in the cytosol. UDPglucose:alpha-D-galactose-1-phosphate uridylyltransferase (EC 2.7.7.12), encoded by CCO05925.1.
- Dulcose + Protein N-pros-phosphohistidine ⇌ Protein histidine + Galactitol 1-phosphate in the cytosol. Protein-N(pai)-phosphohistidine:sugar N(pai)-phosphotransferase (EC 2.7.1.69), encoded by CCO04107.1 or CCO04107.1 or CCO04107.1.
- NAD + Galactitol 1-phosphate ⇌ NADH + H+ + D-Tagatose 6-phosphate in the cytosol. Galactitol-1-phosphate:NAD oxidoreductase (EC 1.1.1.-, 1.1.1.251), encoded by CCO05693.1.
- D-Tagatose 6-phosphate + ATP → D-Tagatose 1,6-biphosphate + ADP + H+ in the cytosol. ATP:D-tagatose-6-phosphate 1-phosphotransferase (EC 2.7.1.11, 2.7.1.144, 2.7.1.56), encoded by CCO04435.1 or CCO06044.1 or CCO04151.1.
- Stachyose + H2O → Galactose + Melitose in the cytosol. a-galactosidase (stachyose) (EC 3.2.1.22), encoded by CCO06137.1 or CCO05648.1.
- Melibiose + H2O ⇌ D-Glucose + Galactose in the cytosol. melibiose galactohydrolase (EC 3.2.1.22), encoded by CCO06137.1 or CCO05648.1.
- ATP + Galactose → ADP + H+ + D-Galactose 1-phosphate in the cytosol. ATP:D-galactose 1-phosphotransferase (EC 2.7.1.6), encoded by CCO05030.1 or CCO06257.1.
- D-Galactose 1-phosphate + UTP → PPi + UDP-galactose in the cytosol. UTP:alpha-D-galactose-1-phosphate uridylyltransferase (EC 2.7.7.10), encoded by CCO05925.1.
- Melitose + H2O → Sucrose + Galactose in the cytosol. Raffinose galactohydrolase (EC 3.2.1.22), encoded by CCO06137.1 or CCO05648.1.
- Sucrose + H2O → D-Glucose + D-Fructose in the cytosol. sucrose glucohydrolase (EC 3.2.1.10, 3.2.1.20, 3.2.1.48), encoded by CCO04388.1.
- Manninotriose + H2O → Galactose + Melibiose in the cytosol. rxn03838 (EC 3.2.1.22), encoded by CCO06137.1 or CCO05648.1.

Subsystem: Galactose metabolism